Aromatic Compounds Degradation, B Ketoadipate pathway in an organism or community that the file does not name
Subsystem of SRR9221915.asm1 (Gibbons-Lab/2021_microbiome_course_data), a genome-scale metabolic model of an organism or community that the file does not name. It holds 6 reactions and 3 genes.
The model file names no subsystems; reactions are grouped by the subsystem or pathway that their identifiers have in BiGG, VMH, KEGG or MetaCyc, so a group may be only a fragment of its pathway.

1. Dehydroshikimate dehydratase (DHSKDH), EC 4.2.1.118
   3-Dehydroshikimate -> 3,4-Dihydroxybenzoate + H2O  (cytosol)

2. Protocatechuate 3 4 dioxygenase (PCADYOX), EC 1.13.11.3
   3,4-Dihydroxybenzoate + O2 -> Cis,cis-Butadiene-1,2,4-tricarboxylate + 2 H+  (cytosol)

3. 3 carboxy cis cis muconate cycloisomerase (MUCCY_kt), EC 5.5.1.2
   Cis,cis-Butadiene-1,2,4-tricarboxylate + H+ -> 4-Carboxymuconolactone  (cytosol)

4. 4-CARBOXYMUCONOLACTONE-DECARBOXYLASE-RXN (4CMLCL_kt), EC 4.1.1.44
   4-Carboxymuconolactone + H+ -> 5-Oxo-4,5-dihydrofuran-2-acetate + CO2  (cytosol)
   Genes: k141_14_17

5. 3-oxoadipate enol-lactone hydrolase (OXOAEL), EC 3.1.1.24
   5-Oxo-4,5-dihydrofuran-2-acetate + H2O -> 3-Oxoadipate + H+  (cytosol)

6. 3-oxoadipate CoA-transferase (3OADPCOAT), EC 2.8.3.6
   3-Oxoadipate + Succinyl-CoA -> 3-Oxoadipyl-CoA + Succinate  (cytosol)
   Genes: k141_54_195 and k141_54_196